Folate biosynthesis in Bifidobacteriaceae bacterium NR016
Subsystem of 2026093.4 (emmamglass/bacterialvaginosis_interactions), a genome-scale metabolic model of Bifidobacteriaceae bacterium NR016. It holds 11 reactions and 7 genes.
The model file names no subsystems; reactions are grouped by the subsystem or pathway that their identifiers have in BiGG, VMH, KEGG or MetaCyc, so a group may be only a fragment of its pathway.
The model names genes by KEGG entries, such as mtuh:I917_06110. These are probably homologs, not this organism's own genes.

- H2O + GTP → 8-amino-2,12,12-trihydroxy-4,4a,5a,6,9,10,11,11a,12,12a-decahydro-[1,3,2]dioxaphosphinino[4',5':5,6]pyrano[3,2-g]pteridine 2-oxide + PPi + H+ in the cytosol. Molybdenum Cofactor Biosynthesis Protein 1 (EC 4.1.99.18), encoded by mtuh:I917_06110.
- Dihydroneopterin ⇌ Glycolaldehyde + 6-hydroxymethyl dihydropterin in the cytosol. Dihydroneopterin Aldolase (EC 4.1.2.25), encoded by gvg:HMPREF0421_20443.
- 6-hydroxymethyl dihydropterin + ATP ⇌ AMP + 2-Amino-4-hydroxy-6-hydroxymethyl-7-8-dihydropteridinediphosphate + 2 H+ in the cytosol. 2-amino-4-hydroxy-6-hydroxymethyldihydropteridine diphosphokinase (EC 2.7.6.3), encoded by gva:HMPREF0424_0664 or gvg:HMPREF0421_20443.
- ABEE + 2-Amino-4-hydroxy-6-hydroxymethyl-7-8-dihydropteridinediphosphate → Dihydropteroate + PPi in the cytosol. (2-amino-4-hydroxy-7,8-dihydropteridin-6-yl)methyl-diphosphate:4-aminobenzoate 2-amino-4-hydroxydihydropteridine-6-methenyltransferase (EC 2.5.1.15), encoded by gva:HMPREF0424_0665.
- ABEE + 6-hydroxymethyl dihydropterin ⇌ H2O + Dihydropteroate in the cytosol. 2-Amino-4-hydroxy-6-hydroxymethyl-7,8-dihydropteridine:4- (EC 2.5.1.15), encoded by gva:HMPREF0424_0665.
- ATP + L-Glutamate + Dihydropteroate → ADP + Phosphate + H+ + Dihydrofolate in the cytosol. 7,8-dihydrofolate synthetase (EC 6.3.2.12, 6.3.2.17), encoded by gva:HMPREF0424_0464.
- L-Glutamine + Chorismate ⇌ ADC + L-Glutamate in the cytosol. Aminodeoxychorismate Synthase (EC 2.6.1.85), encoded by roa:Pd630_LPD03332.
- H2O + GTP → Formamidopyrimidine nucleoside triphosphate + H+ in the cytosol. Gtp 8,9-Hydrolase (EC 3.5.4.16), encoded by fmo:C4N19_01830.
- H2O + Formamidopyrimidine nucleoside triphosphate ⇌ 2,5-Diaminopyrimidine nucleoside triphosphate + Formate + H+ in the cytosol. Formamidopyrimidine Nucleoside Triphosphate Amidohydrolase (EC 3.5.4.16), encoded by fmo:C4N19_01830.
- 2,5-Diaminopyrimidine nucleoside triphosphate ⇌ 2,5-Diamino-6-(5'-triphosphoryl-3',4'-trihydroxy-2'-oxopentyl)- amino-4-oxopyrimidine in the cytosol. 2,5-Diaminopyrimidine Nucleoside Triphosphate Mutase (EC 3.5.4.16), encoded by fmo:C4N19_01830.
- 2,5-Diamino-6-(5'-triphosphoryl-3',4'-trihydroxy-2'-oxopentyl)- amino-4-oxopyrimidine → 7,8-Dihydroneopterin 3'-triphosphate + H2O in the cytosol. 2-Amino-4-Hydroxy-6-(Erythro-1,2,3-Trihydroxypropyl) Dihydropteridine Triphosphate Hydrolase (EC 3.5.4.16), encoded by fmo:C4N19_01830.

Genes: gva:HMPREF0424_0664, gvg:HMPREF0421_20443, gva:HMPREF0424_0665, gva:HMPREF0424_0464, mtuh:I917_06110, roa:Pd630_LPD03332, fmo:C4N19_01830